One subsystem of 370_genome (pavan-kumar-s/community_modelling), a genome-scale metabolic model of an organism or community that the file does not name: 6 reactions and 3 genes.

reaction | equation | compartment | EC | gene rule | PMID
Lactose galactohydrolase | H2O + LACT => D-Glucose + Galactose | cytosol | 3.2.1.23 | NODE_1_370570_367511 and (NODE_1_121586_123649 or NODE_3_13393_11273) | -
Lactose galactohydrolase | H2O + beta-Lactose => beta-D-Glucose + beta D-Galactose | cytosol | 3.2.1.108 | NODE_1_370570_367511 | -
Lactose galactohydrolase | H2O + LACT => Galactose + ALPHA-D-GLUCOSE | cytosol | 3.2.1.23 | NODE_1_370570_367511 and (NODE_1_121586_123649 or NODE_3_13393_11273) | -
Lactose galactohydrolase | H2O + LACT => beta D-Galactose + ALPHA-D-GLUCOSE | cytosol | 3.2.1.108 | NODE_1_370570_367511 | -
Lactase | H2O + LACT => beta-D-Glucose + beta D-Galactose | cytosol | 3.2.1.108 | NODE_1_370570_367511 | -
Lactose galactohydrolase | H2O + beta-Lactose => D-Glucose + Galactose | cytosol | 3.2.1.108 | NODE_1_370570_367511 | -

Subsystem: lactose degradation III